Valine, leucine and isoleucine biosynthesis in Yarrowia lipolytica
Subsystem of v4.1.2 (Halion1/dFBA-Y.lipo), a genome-scale metabolic model of Yarrowia lipolytica. It holds 22 reactions and 11 genes.

1. 2-oxo-4-methyl-3-carboxypentanoate decarboxylation, EC 2.6.1.42
   (2S)-2-isopropyl-3-oxosuccinate + H+ -> 4-methyl-2-oxopentanoate + CO2  (mitochondrion)
   Genes: YALI0D01265g
   KEGG R01652
   Note: Reaction included due to orthology and bidirectional BLAST with S. cerevisiae gene, added by getModelFromHomology

2. leucine transaminase, EC 2.6.1.42
   2-oxoglutarate + L-leucine <-> 4-methyl-2-oxopentanoate + L-glutamate  (mitochondrion)
   Genes: YALI0D01265g
   Evidence: PMID 8798704
   KEGG R01090
   Note: Reaction included due to orthology and bidirectional BLAST with S. cerevisiae gene, added by getModelFromHomology

3. isoleucine transaminase, EC 2.6.1.42
   2-oxoglutarate + L-isoleucine <-> (S)-3-methyl-2-oxopentanoate + L-glutamate  (mitochondrion)
   Genes: YALI0D01265g
   Evidence: PMID 8798704
   KEGG R02199
   Note: Reaction included due to orthology and bidirectional BLAST with S. cerevisiae gene, added by getModelFromHomology

4. valine transaminase, mitochondiral, EC 2.6.1.42
   2-oxoglutarate + L-valine <-> 3-methyl-2-oxobutanoate + L-glutamate  (mitochondrion)
   Genes: YALI0D01265g
   Evidence: PMID 9748245
   KEGG R01214
   Note: Reaction included due to orthology and bidirectional BLAST with S. cerevisiae gene, added by getModelFromHomology

5. 2-isopropylmalate synthase, EC 2.3.3.13
   3-methyl-2-oxobutanoate + acetyl-CoA + H2O -> CoA + H+ + 2-isopropylmalate  (mitochondrion)
   Genes: YALI0B07447g
   Evidence: PMID 6090272
   KEGG R01213
   Note: Reaction included due to bidirectional BLAST with S. cerevisiae gene, added by getModelFromHomology

6. 3-isopropylmalate dehydratase, EC 4.2.1.33
   (2R,3S)-3-isopropylmalate <-> 2-isopropylmaleic acid + H2O  (cytoplasm)
   Genes: YALI0B01364g
   Evidence: PMID 3071717
   KEGG R04001
   Note: Reaction included due to orthology and bidirectional BLAST with S. cerevisiae gene, added by getModelFromHomology

7. 2-isopropylmalate hydratase, EC 4.2.1.33
   2-isopropylmaleic acid + H2O <-> 2-isopropylmalate  (cytoplasm)
   Genes: YALI0B01364g
   Evidence: PMID 3071717
   KEGG R03968
   Note: Reaction included due to orthology and bidirectional BLAST with S. cerevisiae gene, added by getModelFromHomology

8. 3-isopropylmalate dehydrogenase, EC 1.1.1.85
   (2R,3S)-3-isopropylmalate + NAD -> (2S)-2-isopropyl-3-oxosuccinate + H+ + NADH  (cytoplasm)
   Genes: YALI0C00407g
   Evidence: PMID 6297759
   KEGG R04426
   Note: Identified by MENECO to produce biomass components

9. 2-oxo-4-methyl-3-carboxypentanoate decarboxylation, EC 2.6.1.42
   (2S)-2-isopropyl-3-oxosuccinate + H+ -> 4-methyl-2-oxopentanoate + CO2  (cytoplasm)
   Genes: YALI0F19910g
   KEGG R01652
   Note: Reaction included due to orthology and bidirectional BLAST with S. cerevisiae gene, added by getModelFromHomology

10. leucine transaminase, EC 2.6.1.42
   2-oxoglutarate + L-leucine <-> 4-methyl-2-oxopentanoate + L-glutamate  (cytoplasm)
   Genes: YALI0F19910g
   Evidence: PMID 9748245
   KEGG R01090
   Note: Reaction included due to orthology and bidirectional BLAST with S. cerevisiae gene, added by getModelFromHomology

11. isoleucine transaminase, EC 2.6.1.42
   2-oxoglutarate + L-isoleucine <-> (S)-3-methyl-2-oxopentanoate + L-glutamate  (cytoplasm)
   Genes: YALI0F19910g
   Evidence: PMID 8798704
   KEGG R02199
   Note: Reaction included due to orthology and bidirectional BLAST with S. cerevisiae gene, added by getModelFromHomology

12. valine transaminase, EC 2.6.1.42
   2-oxoglutarate + L-valine <-> 3-methyl-2-oxobutanoate + L-glutamate  (cytoplasm)
   Genes: YALI0F19910g
   Evidence: PMID 9748245
   KEGG R01214
   Note: Reaction included due to orthology and bidirectional BLAST with S. cerevisiae gene, added by getModelFromHomology

13. 2-isopropylmalate synthase, EC 2.3.3.13
   3-methyl-2-oxobutanoate + acetyl-CoA + H2O -> 2-isopropylmalate + CoA + H+  (cytoplasm)
   Genes: YALI0B07447g
   Evidence: PMID 6090272
   KEGG R01213
   Note: Reaction included due to bidirectional BLAST with S. cerevisiae gene, added by getModelFromHomology

14. acetolactate synthase, EC 2.2.1.6
   H+ + 2 pyruvate -> 2-acetyllactic acid + CO2  (mitochondrion)
   Genes: YALI0C00253g or (YALI0C09636g and YALI0C00253g)
   Evidence: PMID 8972574
   KEGG R00006
   Note: Reaction included due to orthology and bidirectional BLAST with S. cerevisiae gene, added by getModelFromHomology, manual curated grRules

15. acetohydroxy acid isomeroreductase, EC 1.1.1.86
   2-acetyllactic acid + H+ + NADPH -> (R)-2,3-dihydroxy-3-methylbutanoate + NADP(+)  (mitochondrion)
   Genes: YALI0D03135g
   Evidence: PMID 8972574
   Note: Reaction included due to orthology and bidirectional BLAST with S. cerevisiae gene, added by getModelFromHomology

16. dihydroxy-acid dehydratase (2,3-dihydroxy-3-methylbutanoate), EC 4.2.1.9
   (R)-2,3-dihydroxy-3-methylbutanoate -> 3-methyl-2-oxobutanoate + H2O  (mitochondrion)
   Genes: YALI0C23408g
   Evidence: PMID 14576278
   KEGG R04441
   Note: Reaction included due to orthology and bidirectional BLAST with S. cerevisiae gene, added by getModelFromHomology

17. L-serine deaminase, EC 4.3.1.17, 4.3.1.19
   L-serine -> ammonium + pyruvate  (cytoplasm)
   Genes: YALI0E10307g
   Evidence: PMID 2194168
   Note: Reaction included due to bidirectional BLAST with S. cerevisiae gene, added by getModelFromHomology

18. L-threonine deaminase, EC 4.3.1.17, 4.3.1.19
   L-threonine -> 2-oxobutanoate + ammonium  (cytoplasm)
   Genes: YALI0E10307g
   Evidence: PMID 1628804
   Note: Reaction included due to bidirectional BLAST with S. cerevisiae gene, added by getModelFromHomology

19. L-threonine deaminase, EC 4.3.1.19
   L-threonine -> 2-oxobutanoate + ammonium  (mitochondrion)
   Genes: YALI0D02497g
   Evidence: PMID 3289762
   Note: Reaction included due to orthology and bidirectional BLAST with S. cerevisiae gene, added by getModelFromHomology

20. 2-aceto-2-hydroxybutanoate synthase, EC 2.2.1.6
   2-oxobutanoate + H+ + pyruvate -> (S)-2-acetyl-2-hydroxybutanoate + CO2  (mitochondrion)
   Genes: YALI0C00253g or (YALI0C09636g and YALI0C00253g)
   Evidence: PMID 8972574
   KEGG R08648
   Note: Reaction included due to orthology and bidirectional BLAST with S. cerevisiae gene, added by getModelFromHomology, manual curated grRules

21. ketol-acid reductoisomerase (2-aceto-2-hydroxybutanoate), EC 1.1.1.86
   (S)-2-acetyl-2-hydroxybutanoate + H+ + NADPH -> (2R,3R)-2,3-dihydroxy-3-methylpentanoate + NADP(+)  (mitochondrion)
   Genes: YALI0D03135g
   Evidence: PMID 3027658
   Note: Reaction included due to orthology and bidirectional BLAST with S. cerevisiae gene, added by getModelFromHomology

22. dihydroxy-acid dehydratase (2,3-dihydroxy-3-methylpentanoate), EC 4.2.1.9
   (2R,3R)-2,3-dihydroxy-3-methylpentanoate -> (S)-3-methyl-2-oxopentanoate + H2O  (mitochondrion)
   Genes: YALI0C23408g
   Evidence: PMID 14576278
   KEGG R05070
   Note: Reaction included due to orthology and bidirectional BLAST with S. cerevisiae gene, added by getModelFromHomology